AGORA2 Yersinia enterocolitica subsp palearctica YE 150: Aminosugar metabolism
Organism: Yersinia enterocolitica subsp palearctica YE 150
19 reactions and 34 genes.

1. N-Acetylneuraminate lyase, EC 4.1.3.3
   N-acetylneuraminate => N-acetyl-D-mannosamine + Pyruvate  (cytosol)
   Genes: (WP_005164889.1 or YE150_RS19815) or (YE150_RS19815 or WP_005164889.1)

2. N-Acetyl-D-Mannosamine Kinase, EC 2.7.1.60
   N-acetyl-D-mannosamine + ATP => N-acetyl-D-mannosamine 6-phosphate(2-) + ADP + H+  (cytosol)
   Genes: WP_005164886.1 or WP_005164882.1 or YE150_RS19805

3. N-acetylmannosamine 6-phosphate epimerase, EC 5.1.3.9
   N-acetyl-D-mannosamine 6-phosphate(2-) <=> N-acetyl-D-glucosamine 6-phosphate(2-)  (cytosol)
   Genes: YE150_RS19810 or WP_071598534.1

4. Phosphoacetylglucosamine Mutase, EC 5.4.2.3
   N-acetyl-D-glucosamine 6-phosphate(2-) <=> N-Acetyl-D-glucosamine 1-phosphate  (cytosol)
   Genes: WP_005159072.1 or YE150_RS02570 or WP_005163426.1

5. UDP-N-Acetylglucosamine Diphosphorylase, EC 2.7.7.23
   N-Acetyl-D-glucosamine 1-phosphate + H+ + UTP => Diphosphate + UDP-N-acetyl-alpha-D-glucosamine(2-)  (cytosol)
   Genes: 1329366.3.2959_5_4.peg

6. UDP-N-acetylglucosamine 2-epimerase, EC 5.1.3.14
   UDP-N-acetyl-alpha-D-glucosamine(2-) <=> UDP-N-acetyl-D-mannosamine  (cytosol)
   Genes: WP_005162608.1 or YE150_RS04710

7. UDP-N-acetyl-D-mannosamine oxidoreductase, EC 1.1.1.336
   H2O + 2 NAD+ + UDP-N-acetyl-D-mannosamine => 3 H+ + 2 NADH + UDP-N-acetyl-D-mannosaminouronate  (cytosol)
   Genes: YE150_RS04705 or WP_005162605.1

8. UDP-N-acetyl-D-glucosamine 2-epimerase (Hydrolysis), EC 3.2.1.183, 5.1.3.14, 5.1.3.7
   H2O + UDP-N-acetyl-alpha-D-glucosamine(2-) <=> N-acetyl-D-mannosamine + H+ + UDP  (cytosol)
   Genes: YE150_RS04710 or WP_005162608.1

9. UDP-N-Acetylglucosamine 4-Epimerase, EC 5.1.3.7
   UDP-N-acetyl-alpha-D-glucosamine(2-) <=> UDP-N-acetyl-D-galactosamine(2-)  (cytosol)
   Genes: YE150_RS11835 or (YE150_RS11060 or WP_005158984.1 or YE150_RS11835)

10. UDP-N-acetylglucosamine acyltransferase, EC 2.3.1.129
   (R)-3-Hydroxytetradecanoyl-[acyl-carrier protein] + UDP-N-acetyl-alpha-D-glucosamine(2-) <=> acyl carrier protein + UDP-3-O-(3-hydroxytetradecanoyl)-N-acetylglucosamine  (cytosol)
   Genes: YE150_RS14845 or WP_005164034.1 or YE150_RS01130

11. UDP-N-acetylglucosamine 1-carboxyvinyltransferase (EC 2.5.1.7)
   Phosphoenolpyruvate + UDP-N-acetyl-alpha-D-glucosamine(2-) <=> phosphate + UDP-N-acetyl-3-O-(1-carboxyvinyl)-D-glucosamine  (cytosol)
   Genes: WP_005162439.1 or YE150_RS08170

12. N-Acetylglucosamine-6-Phosphate Deacetylase, EC 3.5.1.25
   N-acetyl-D-glucosamine 6-phosphate(2-) + H2O => Acetate + D-Glucosamine 6-phosphate  (cytosol)
   Genes: WP_005163358.1 or YE150_RS11495

13. Glucosamine-6-Phosphate Deaminase, EC 3.5.99.6
   D-Glucosamine 6-phosphate + H2O => D-Fructose 6-phosphate + Ammonium  (cytosol)
   Genes: WP_005163359.1 or YE150_RS11500

14. Glutamine-Fructose-6-Phosphate Transaminase, EC 2.6.1.16
   D-Fructose 6-phosphate + L-glutamine => D-Glucosamine 6-phosphate + L-glutamate  (cytosol)
   Genes: 1329366.3.2960.peg

15. Hexosaminidase, EC 3.2.1.52
   N,N-diacetylchitobiose + H2O <=> 2 N-acetyl-D-glucosamine  (cytosol)
   Genes: YE150_RS11525 or YE150_RS08525

16. CDPglucose 4,6-hydro-lyase, EC 4.2.1.45
   CDPglucose => CDP-4-dehydro-6-deoxy-D-glucose + H2O  (cytosol)
   Genes: YE150_RS06070 or WP_005165260.1

17. CMP Sialic Acid Synthase, EC 2.7.7.43
   N-acetylneuraminate + CTP => CMP-N-acetyl-beta-neuraminate(2-) + Diphosphate  (cytosol)
   Genes: YE150_RS12585

18. UDPglucosamine 4-epimerase
   UDP-glucosamine <=> UDP-galactosamine  (cytosol)
   Genes: YE150_RS11060 or WP_005158984.1 or YE150_RS11835

19. Acetyl-CoA:N-acetylneuraminate 4-O-acetyltransferase
   Acetyl-CoA + N-acetylneuraminate <=> N-Acetyl-4-O-acetylneuraminate + CoA  (cytosol)
   Genes: WP_005164152.1

Genes: WP_005159072.1, YE150_RS02570, WP_005163426.1, WP_005164889.1, YE150_RS19815, WP_005163358.1, YE150_RS11495, YE150_RS11525, YE150_RS08525, YE150_RS19810, WP_071598534.1, WP_005164886.1, WP_005164882.1, YE150_RS19805, YE150_RS06070, WP_005165260.1, YE150_RS12585, YE150_RS11060, WP_005158984.1, YE150_RS11835, WP_005163359.1, YE150_RS11500, 1329366.3.2960.peg, WP_005164152.1, YE150_RS04705, WP_005162605.1, WP_005162608.1, YE150_RS04710, YE150_RS14845, WP_005164034.1, YE150_RS01130, WP_005162439.1, YE150_RS08170, 1329366.3.2959_5_4.peg